Fructose and mannose metabolism in an organism or community that the file does not name
Subsystem of P2_C2 (Mvgnu/glyclact), a genome-scale metabolic model of an organism or community that the file does not name. It holds 5 reactions and 2 genes.
The model file names no subsystems; reactions are grouped by the subsystem or pathway that their identifiers have in BiGG, VMH, KEGG or MetaCyc, so a group may be only a fragment of its pathway.

- ATP + D-Galactose => ADP + D-Galactose 6-phosphate + H+ in the cytosol. A6PAG, no gene assigned.
- ATP + Beta D-Galactose => ADP + D-Galactose 6-phosphate + H+ in the cytosol. A6PAG2, no gene assigned.
- D-Fructose 1-phosphate <=> Dihydroxyacetone phosphate + D-Glyceraldehyde in the cytosol. D Fructose 1 phosphate D glyceraldehyde 3 phosphate lyase (EC 4.1.2.13), encoded by IIHBOHIA_03309.
- GTP + H+ + D-Mannose 1-phosphate => GDP-D-mannose + Diphosphate in the cytosol. Mannose 1 phosphate guanylyltransferase (EC 2.7.7.13), encoded by IIHBOHIA_01119.
- Nicotinamide adenine dinucleotide + D-Sorbitol => D-Fructose + H+ + Nicotinamide adenine dinucleotide - reduced in the cytosol. D sorbitol dehydrogenase  D fructose producing (EC 1.1.1.14, 1.1.1.15), no gene assigned.